One subsystem of KBase model GCF_000010525.1, a genome-scale metabolic model of Azorhizobium caulinodans ORS 571: 3 reactions and 5 genes.
The model file names no subsystems; reactions are grouped by the subsystem or pathway that their identifiers have in BiGG, VMH, KEGG or MetaCyc, so a group may be only a fragment of its pathway.

1. (R)-3-Hydroxybutanoate:NAD+ oxidoreductase, EC 1.1.1.30
   NAD + (R)-3-Hydroxybutanoate <-> NADH + H+ + Acetoacetate  (cytosol)
   Genes: AZC_RS23450 and AZC_RS16555 and AZC_RS14360
   KEGG R01361

2. (S)-3-hydroxy-3-methylglutaryl-CoA acetoacetate-lyase (acetyl-CoA-forming), EC 4.1.3.4
   HMG-CoA <-> Acetyl-CoA + Acetoacetate  (cytosol)
   Genes: AZC_RS10345 and AZC_RS09735
   KEGG R01360

3. acetyl-CoA:acetoacetyl-CoA C-acetyltransferase (thioester-hydrolysing, carboxymethyl-forming), EC 2.3.3.10, 4.1.3.5
   H2O + Acetyl-CoA + Acetoacetyl-CoA -> CoA + H+ + HMG-CoA  (cytosol)
   KEGG R01978

Genes: AZC_RS23450, AZC_RS16555, AZC_RS14360, AZC_RS10345, AZC_RS09735

Subsystem: Synthesis and degradation of ketone bodies